One subsystem of Lactobacillus sakei strain LK-145 (Tjmoutinho/Lactobacillus), a genome-scale metabolic model of Latilactobacillus sakei: 21 reactions and 25 genes.
The model file names no subsystems; reactions are grouped by the subsystem or pathway that their identifiers have in BiGG, VMH, KEGG or MetaCyc, so a group may be only a fragment of its pathway.

reaction | equation | compartment | EC | gene rule | PMID
ITP:oxaloacetate carboxy-lyase (adding ITP; phosphoenolpyruvate-forming) | Oxaloacetate + ITP ⇌ CO2 + Phosphoenolpyruvate + IDP | cytosol | 4.1.1.32 | 1599__SBML_DOT>SBML_DOT__peg_._1265 | -
ATP:pyruvate 2-O-phosphotransferase | ATP + Pyruvate ⇌ ADP + Phosphoenolpyruvate + H+ | cytosol | 2.7.1.40 | 1599__SBML_DOT>SBML_DOT__peg_._907 | -
2-phospho-D-glycerate hydro-lyase (phosphoenolpyruvate-forming) | 2-Phospho-D-glycerate ⇌ H2O + Phosphoenolpyruvate | cytosol | 4.2.1.11 | 1599__SBML_DOT>SBML_DOT__peg_._1343 | -
Salicin 6-phosphate glucohydrolase | H2O + Salicin-6P → beta-D-Glucose 6-phosphate + Saligenin | cytosol | 3.2.1.86 | (1599__SBML_DOT>SBML_DOT__peg_._339 or 1599__SBML_DOT>SBML_DOT__peg_._700) or (1599__SBML_DOT>SBML_DOT__peg_._339 or 1599__SBML_DOT>SBML_DOT__peg_._700) | -
beta-D-Glucose 6-phosphate ketol-isomerase | beta-D-Glucose 6-phosphate ⇌ D-fructose-6-phosphate | cytosol | 5.3.1.9 | 1599__SBML_DOT>SBML_DOT__peg_._758 | -
ATP:beta-D-glucose 6-phosphotransferase | ATP + beta-D-Glucose ⇌ ADP + H+ + beta-D-Glucose 6-phosphate | cytosol | 2.7.1.1, 2.7.1.2 | 1599__SBML_DOT>SBML_DOT__peg_._615 | -
alpha-D-Glucose 6-phosphate ketol-isomerase | D-glucose-6-phosphate ⇌ beta-D-Glucose 6-phosphate | cytosol | 5.1.3.15, 5.3.1.9 | 1599__SBML_DOT>SBML_DOT__peg_._758 | -
D-Glyceraldehyde-3-phosphate:NAD+ oxidoreductase(phosphorylating) | NAD + Phosphate + Glyceraldehyde3-phosphate ⇌ NADH + H+ + 1,3-Bisphospho-D-glycerate | cytosol | 1.2.1.12, 1.2.1.59 | 1599__SBML_DOT>SBML_DOT__peg_._1346 | -
ATP:3-phospho-D-glycerate 1-phosphotransferase | ATP + 3-Phosphoglycerate ⇌ ADP + 1,3-Bisphospho-D-glycerate | cytosol | 2.7.2.3 | 1599__SBML_DOT>SBML_DOT__peg_._1345 | -
3-phospho-D-glycerate 1,2-phosphomutase | H+ + 1,3-Bisphospho-D-glycerate ⇌ DPG | cytosol | 5.4.2.1, 5.4.2.4 | 1599__SBML_DOT>SBML_DOT__peg_._1418 | -
GTP:oxaloacetate carboxy-lyase (adding GTP;phosphoenolpyruvate-forming) | Oxaloacetate + GTP → CO2 + GDP + Phosphoenolpyruvate | cytosol | 4.1.1.32 | 1599__SBML_DOT>SBML_DOT__peg_._1265 | -
(S)-Lactate:NAD+ oxidoreductase | NAD + L-Lactate ⇌ NADH + Pyruvate + H+ | cytosol | 1.1.1.27 | (1599__SBML_DOT>SBML_DOT__peg_._1495 or 1599__SBML_DOT>SBML_DOT__peg_._262) or (1599__SBML_DOT>SBML_DOT__peg_._1495 or 1599__SBML_DOT>SBML_DOT__peg_._262) | -
pyruvate:thiamin diphosphate acetaldehydetransferase (decarboxylating) | Pyruvate + TPP + H+ → CO2 + 2-Hydroxyethyl-ThPP | cytosol | 1.2.4.1, 2.2.1.6, 4.1.1.1 | 1599__SBML_DOT>SBML_DOT__peg_._956 or (1599__SBML_DOT>SBML_DOT__peg_._855 and 1599__SBML_DOT>SBML_DOT__peg_._856) | -
2-(alpha-Hydroxyethyl)thiamine diphosphate:lipoamide | Lipoamide + 2-Hydroxyethyl-ThPP ⇌ TPP + S-Acetyldihydrolipoamide | cytosol | 1.2.4.1 | 1599__SBML_DOT>SBML_DOT__peg_._855 and 1599__SBML_DOT>SBML_DOT__peg_._856 | -
acetyl-CoA:enzyme N6-(dihydrolipoyl)lysine S-acetyltransferase | Acetyl-CoA + Dihydrolipoamide ⇌ CoA + S-Acetyldihydrolipoamide | cytosol | 2.3.1.12 | 1599__SBML_DOT>SBML_DOT__peg_._857 | -
D-glyceraldehyde-3-phosphate aldose-ketose-isomerase | Glyceraldehyde3-phosphate ⇌ Glycerone-phosphate | cytosol | 5.3.1.1 | 1599__SBML_DOT>SBML_DOT__peg_._1344 | -
D-Glucose-1-phosphate:D-glucose-1-phosphate 6-phosphotransferase | 2 H+ + 2 Glucose-1-phosphate ⇌ D-Glucose + alpha-D-glucose-1,6-biphosphate | cytosol | 2.7.1.41 | 1599__SBML_DOT>SBML_DOT__peg_._1653 | -
D-glucose 1-epimerase | D-Glucose ⇌ beta-D-Glucose | cytosol | 5.1.3.3 | 1599__SBML_DOT>SBML_DOT__peg_._1166 | -
Arbutin 6-phosphate glucohydrolase | H2O + Arbutin-6P → Quinol + beta-D-Glucose 6-phosphate | cytosol | 3.2.1.86 | (1599__SBML_DOT>SBML_DOT__peg_._339 or 1599__SBML_DOT>SBML_DOT__peg_._700) or (1599__SBML_DOT>SBML_DOT__peg_._339 or 1599__SBML_DOT>SBML_DOT__peg_._700) | -
2-Phospho-D-glycerate 2,3-phosphomutase | 2-Phospho-D-glycerate ⇌ 3-Phosphoglycerate | cytosol | 5.4.2.1, 5.4.2.11, 5.4.2.12 | 1599__SBML_DOT>SBML_DOT__peg_._1772 or 1599__SBML_DOT>SBML_DOT__peg_._1875 | -
Ethanol:NAD+ oxidoreductase | NAD + Ethanol ⇌ NADH + H+ + Acetaldehyde | cytosol | 1.1.1.1, 1.1.1.71 | (1599__SBML_DOT>SBML_DOT__peg_._1013 or 1599__SBML_DOT>SBML_DOT__peg_._1398 or 1599__SBML_DOT>SBML_DOT__peg_._1562 or 1599__SBML_DOT>SBML_DOT__peg_._165) or (1599__SBML_DOT>SBML_DOT__peg_._1013 or 1599__SBML_DOT>SBML_DOT__peg_._1398 or 1599__SBML_DOT>SBML_DOT__peg_._1562 or 1599__SBML_DOT>SBML_DOT__peg_._165) | -

Genes: 1599__SBML_DOT>SBML_DOT__peg_._855, 1599__SBML_DOT>SBML_DOT__peg_._856, 1599__SBML_DOT>SBML_DOT__peg_._1265, 1599__SBML_DOT>SBML_DOT__peg_._907, 1599__SBML_DOT>SBML_DOT__peg_._339, 1599__SBML_DOT>SBML_DOT__peg_._700, 1599__SBML_DOT>SBML_DOT__peg_._1346, 1599__SBML_DOT>SBML_DOT__peg_._758, 1599__SBML_DOT>SBML_DOT__peg_._1495, 1599__SBML_DOT>SBML_DOT__peg_._262, 1599__SBML_DOT>SBML_DOT__peg_._1344, 1599__SBML_DOT>SBML_DOT__peg_._857, 1599__SBML_DOT>SBML_DOT__peg_._615, 1599__SBML_DOT>SBML_DOT__peg_._1653, 1599__SBML_DOT>SBML_DOT__peg_._1345, 1599__SBML_DOT>SBML_DOT__peg_._1772, 1599__SBML_DOT>SBML_DOT__peg_._1875, 1599__SBML_DOT>SBML_DOT__peg_._1013, 1599__SBML_DOT>SBML_DOT__peg_._1398, 1599__SBML_DOT>SBML_DOT__peg_._1562, 1599__SBML_DOT>SBML_DOT__peg_._165, 1599__SBML_DOT>SBML_DOT__peg_._956, 1599__SBML_DOT>SBML_DOT__peg_._1343, 1599__SBML_DOT>SBML_DOT__peg_._1418, 1599__SBML_DOT>SBML_DOT__peg_._1166

Subsystem: Glycolysis / Gluconeogenesis